One subsystem of KBase model GCF_000327045.1, a genome-scale metabolic model of Thioflavicoccus mobilis 8321: 25 reactions and 16 genes.
The model file names no subsystems; reactions are grouped by the subsystem or pathway that their identifiers have in BiGG, VMH, KEGG or MetaCyc, so a group may be only a fragment of its pathway.

1. Cob(1)alamin transport via ABC system, EC 3.6.3.33
   H2O [cytosol] + ATP [cytosol] + Cbl [extracellular space] → ADP [cytosol] + Phosphate [cytosol] + H+ [cytosol] + Cbl [cytosol]
   Genes: THIMO_RS06915

2. D-glucosamine transport via PEP:Pyr PTS
   Phosphoenolpyruvate [cytosol] + GLUM [extracellular space] ⇌ Pyruvate [cytosol] + D-Glucosamine phosphate [cytosol]
   Genes: THIMO_RS13195

3. D-fructose transport via PEP:Pyr PTS
   Phosphoenolpyruvate [cytosol] + D-Fructose [extracellular space] ⇌ Pyruvate [cytosol] + D-fructose-1-phosphate [cytosol]
   Genes: THIMO_RS13195

4. mannitol transport via PEP:Pyr PTS
   Phosphoenolpyruvate [cytosol] + D-Mannitol [extracellular space] ⇌ Pyruvate [cytosol] + D-mannitol-1-phosphate [cytosol]
   Genes: THIMO_RS13195

5. maltose transport via PEP:Pyr PTS
   Phosphoenolpyruvate [cytosol] + Maltose [extracellular space] ⇌ Pyruvate [cytosol] + maltose-6-phosphate [cytosol]
   Genes: THIMO_RS13195

6. sucrose transport via PEP:Pyr PTS
   Phosphoenolpyruvate [cytosol] + Sucrose [extracellular space] ⇌ Pyruvate [cytosol] + 6-Phosphosucrose [cytosol]
   Genes: THIMO_RS13195

7. Galactitol transport via PEP:Pyr PTS
   Phosphoenolpyruvate [cytosol] + Dulcose [extracellular space] ⇌ Pyruvate [cytosol] + Galactitol 1-phosphate [cytosol]
   Genes: THIMO_RS13195

8. N-Acetyl-D-glucosamine transport via PEP:Pyr PTS
   Phosphoenolpyruvate [cytosol] + N-Acetyl-D-glucosamine [extracellular space] ⇌ Pyruvate [cytosol] + N-Acetyl-D-glucosamine 6-phosphate [cytosol]
   Genes: THIMO_RS13195

9. arbutin transport via PEP:Pyr PTS
   Phosphoenolpyruvate [cytosol] + Ursin [extracellular space] ⇌ Pyruvate [cytosol] + Arbutin-6P [cytosol]
   Genes: THIMO_RS13195

10. D-sorbitol transport via PEP:Pyr PTS
   Phosphoenolpyruvate [cytosol] + Sorbitol [extracellular space] ⇌ Pyruvate [cytosol] + Sorbitol 6-phosphate [cytosol]
   Genes: THIMO_RS13195

11. D-mannose transport via PEP:Pyr PTS
   Phosphoenolpyruvate [cytosol] + D-Mannose [extracellular space] ⇌ Pyruvate [cytosol] + D-mannose-6-phosphate [cytosol]
   Genes: THIMO_RS13195

12. D-glucose transport via PEP:Pyr PTS
   D-Glucose [extracellular space] + Phosphoenolpyruvate [cytosol] ⇌ Pyruvate [cytosol] + D-glucose-6-phosphate [cytosol]
   Genes: THIMO_RS13195

13. trehalose transport via PEP:Pyr PTS
   Phosphoenolpyruvate [cytosol] + TRHL [extracellular space] ⇌ Pyruvate [cytosol] + Trehalose 6-phosphate [cytosol]
   Genes: THIMO_RS13195

14. Na+/glutamate symport
   L-Glutamate [extracellular space] + Na+ [extracellular space] ⇌ L-Glutamate [cytosol] + Na+ [cytosol]
   Genes: THIMO_RS00955

15. ATP phosphohydrolase (taurine-importing), EC 3.6.3.36, 3.A.1.17.-
   H2O [cytosol] + ATP [cytosol] + Taurine [extracellular space] → ADP [cytosol] + Phosphate [cytosol] + H+ [cytosol] + Taurine [cytosol]
   Genes: THIMO_RS01075

16. spermidine transport via ABC system, EC 3.6.3.31
   H2O [cytosol] + ATP [cytosol] + Spermidine [extracellular space] → ADP [cytosol] + Phosphate [cytosol] + H+ [cytosol] + Spermidine [cytosol]
   Genes: THIMO_RS04485 and THIMO_RS04495 and THIMO_RS04490

17. putrescine transport via ABC system, EC 3.6.3.31
   H2O [cytosol] + ATP [cytosol] + Putrescine [extracellular space] → ADP [cytosol] + Phosphate [cytosol] + H+ [cytosol] + Putrescine [cytosol]
   Genes: THIMO_RS04485 and THIMO_RS04495 and THIMO_RS04490

18. ATP phosphohydrolase (disaccharide-importing), EC 3.6.3.18
   H2O [cytosol] + ATP [cytosol] + Amylotriose [extracellular space] → ADP [cytosol] + Phosphate [cytosol] + H+ [cytosol] + Amylotriose [cytosol]
   Genes: THIMO_RS16320 and THIMO_RS16315 and THIMO_RS16325

19. ATP phosphohydrolase (polar-amino-acid-importing), EC 3.6.3.21
   H2O [cytosol] + ATP [cytosol] + L-Aspartate [extracellular space] → ADP [cytosol] + Phosphate [cytosol] + L-Aspartate [cytosol] + H+ [cytosol]
   Genes: THIMO_RS07370 and THIMO_RS07360 and THIMO_RS07365

20. Maltose-ABC transport, EC 3.6.3.18, 3.6.3.19, 3.A.1.1.-
   H2O [cytosol] + ATP [cytosol] + Maltose [extracellular space] → ADP [cytosol] + Phosphate [cytosol] + H+ [cytosol] + Maltose [cytosol]
   Genes: THIMO_RS16315 or (THIMO_RS16320 and THIMO_RS16325)

21. ATP phosphohydrolase (polar-amino-acid-importing), EC 3.6.3.21
   H2O [cytosol] + ATP [cytosol] + L-Glutamate [extracellular space] → ADP [cytosol] + Phosphate [cytosol] + L-Glutamate [cytosol] + H+ [cytosol]
   Genes: THIMO_RS07370 and THIMO_RS07360 and THIMO_RS07365

22. Glycine betaine transport via ABC system, EC 3.A.1.12.-
   H2O [cytosol] + ATP [cytosol] + BET [extracellular space] → ADP [cytosol] + Phosphate [cytosol] + H+ [cytosol] + BET [cytosol]
   Genes: THIMO_RS17370 or THIMO_RS17380

23. nonpolar-amino-acid-transporting ATPase, EC 3.6.3.22
   H2O [cytosol] + ATP [cytosol] + L-Proline [extracellular space] → ADP [cytosol] + Phosphate [cytosol] + H+ [cytosol] + L-Proline [cytosol]
   Genes: THIMO_RS17370 or THIMO_RS17380

24. maltohexaose transport via ABC system
   H2O [cytosol] + ATP [cytosol] + Maltohexaose [extracellular space] → ADP [cytosol] + Phosphate [cytosol] + H+ [cytosol] + Maltohexaose [cytosol]
   Genes: THIMO_RS16325 or THIMO_RS16320 or THIMO_RS16315

25. ATP phosphohydrolase (polar-amino-acid-importing), EC 3.6.3.21, 7.4.2.1
   H2O [cytosol] + ATP [cytosol] + L-Glutamine [extracellular space] → ADP [cytosol] + Phosphate [cytosol] + L-Glutamine [cytosol] + H+ [cytosol]
   Genes: THIMO_RS13900

Genes: THIMO_RS06915, THIMO_RS13195, THIMO_RS00955, THIMO_RS01075, THIMO_RS04485, THIMO_RS04495, THIMO_RS04490, THIMO_RS16320, THIMO_RS16315, THIMO_RS16325, THIMO_RS07370, THIMO_RS07360, THIMO_RS07365, THIMO_RS17370, THIMO_RS17380, THIMO_RS13900

Subsystem: Transport, Inner Membrane